AGORA 1.03 Ruminococcus flavefaciens FD-1: Ubiquinone and other terpenoid-quinone biosynthesis
Organism: Ruminococcus flavefaciens FD-1
10 reactions.

- 2-Demethylmenaquinone 8 + S-Adenosyl-L-methionine <=> S-Adenosyl-L-homocysteine + H+ + Menaquinone 8 in the cytosol. S-adenosylmethione:2-demthylmenaquinone methyltransferase (menaquinone 8), no gene assigned.
- chorismate => 4-hydroxybenzoate + pyruvate in the cytosol. Chorismate pyruvate lyase (EC 4.1.3.40), no gene assigned.
- 4-hydroxybenzoate + all-trans-Octaprenyl diphosphate => 3-Octaprenyl-4-hydroxybenzoate + Diphosphate in the cytosol. Hydroxybenzoate octaprenyltransferase (EC 2.5.1.39), no gene assigned.
- 3-Octaprenyl-4-hydroxybenzoate + H+ => 2-Octaprenylphenol + CO2 in the cytosol. Octaprenyl-hydroxybenzoate decarboxylase (EC 4.1.1.98), no gene assigned.
- 2-Octaprenylphenol + 2 ATP + 3 H2O + NAD+ => 2-Octaprenyl-6-hydroxyphenol + 2 ADP + 3 H+ + NADH + 2 phosphate in the cytosol. 2-Octaprenylphenol hydroxylase (anaerobic), no gene assigned.
- 2-Octaprenyl-6-hydroxyphenol + S-Adenosyl-L-methionine => 2-Octaprenyl-6-methoxyphenol + S-Adenosyl-L-homocysteine + H+ in the cytosol. 2-octaprenyl-6-hydroxyphenol methylase (EC 2.1.1.222), no gene assigned.
- 2-Octaprenyl-6-methoxyphenol + 2 ATP + 3 H2O + NAD+ => 2-Octaprenyl-6-methoxy-1,4-benzoquinol + 2 ADP + 3 H+ + NADH + 2 phosphate in the cytosol. 2-octaprenyl-6-methoxyphenol hydroxylase (anaerobic), no gene assigned.
- 2-Octaprenyl-6-methoxy-1,4-benzoquinol + S-Adenosyl-L-methionine => 2-Octaprenyl-3-methyl-6-methoxy- 1,4-benzoquinol + S-Adenosyl-L-homocysteine + H+ in the cytosol. 2-Octaprenyl-6-methoxy-benzoquinol methylase (EC 2.1.1.201), no gene assigned.
- 2-Octaprenyl-3-methyl-6-methoxy- 1,4-benzoquinol + 2 ATP + 3 H2O + NAD+ => 2-Octaprenyl-3-methyl-5-hydroxy-6-methoxy-1,4-benzoquinol + 2 ADP + 3 H+ + NADH + 2 phosphate in the cytosol. 2-Octaprenyl-3-methyl-6-methoxy-1,4-benzoquinol hydroxylase (anaerobic), no gene assigned.
- 2-Octaprenyl-3-methyl-5-hydroxy-6-methoxy-1,4-benzoquinol + S-Adenosyl-L-methionine => S-Adenosyl-L-homocysteine + H+ + Ubiquinol-8 in the cytosol. 3-Dimethylubiquinonol 3-methyltransferase (EC 2.1.1.64), no gene assigned.